One subsystem of iSFxv_1172 (pascalaldo/bigg_models_data), a genome-scale metabolic model of an organism or community that the file does not name: 49 reactions and 14 genes.
The model file names no subsystems; reactions are grouped by the subsystem or pathway that their identifiers have in BiGG, VMH, KEGG or MetaCyc, so a group may be only a fragment of its pathway.

- Butanoyl-CoA + FAD <=> Crotonoyl-CoA + FADH2 in the cytosol. acyl-CoA dehydrogenase (butanoyl-CoA) (EC 1.3.3.6, 1.3.8.1, 1.3.8.7), encoded by SFxv_0288.
- (S)-3-Hydroxybutanoyl-CoA <=> Crotonoyl-CoA + H2O in the cytosol. 3-hydroxyacyl-CoA dehydratase (3-hydroxybutanoyl-CoA) (EC 4.2.1.150, 4.2.1.17, 4.2.1.55), encoded by SFxv_4275 or SFxv_2664.
- FAD + Hexanoyl-CoA (n-C6:0CoA) <=> FADH2 + trans-Hex-2-enoyl-CoA in the cytosol. acyl-CoA dehydrogenase (hexanoyl-CoA) (EC 1.3.99.3), encoded by SFxv_0288.
- (S)-3-Hydroxyhexanoyl-CoA <=> H2O + trans-Hex-2-enoyl-CoA in the cytosol. 3-hydroxyacyl-CoA dehydratase (3-hydroxyhexanoyl-CoA) (EC 4.2.1.17, 4.2.1.74), encoded by SFxv_4275 or SFxv_2664.
- FAD + Octanoyl-CoA (n-C8:0CoA) <=> FADH2 + trans-Oct-2-enoyl-CoA in the cytosol. acyl-CoA dehydrogenase (octanoyl-CoA) (EC 1.3.3.6, 1.3.8.7, 1.3.8.8), encoded by SFxv_0288.
- (S)-3-Hydroxyoctanoyl-CoA <=> H2O + trans-Oct-2-enoyl-CoA in the cytosol. 3-hydroxyacyl-CoA dehydratase (3-hydroxyoctanoyl-CoA) (EC 4.2.1.17, 4.2.1.74), encoded by SFxv_4275 or SFxv_2664.
- Decanoyl-CoA (n-C10:0CoA) + FAD <=> trans-Dec-2-enoyl-CoA + FADH2 in the cytosol. acyl-CoA dehydrogenase (decanoyl-CoA) (EC 1.3.99.3), encoded by SFxv_0288.
- (S)-3-Hydroxydecanoyl-CoA <=> trans-Dec-2-enoyl-CoA + H2O in the cytosol. 3-hydroxyacyl-CoA dehydratase (3-hydroxydecanoyl-CoA) (EC 4.2.1.17, 4.2.1.74), encoded by SFxv_4275 or SFxv_2664.
- Dodecanoyl-CoA (n-C12:0CoA) + FAD <=> trans-Dodec-2-enoyl-CoA + FADH2 in the cytosol. acyl-CoA dehydrogenase (dodecanoyl-CoA) (EC 1.3.3.6, 1.3.8.7, 1.3.8.8), encoded by SFxv_0288.
- (S)-3-Hydroxydodecanoyl-CoA <=> trans-Dodec-2-enoyl-CoA + H2O in the cytosol. 3-hydroxyacyl-CoA dehydratase (3-hydroxydodecanoyl-CoA) (EC 4.2.1.17, 4.2.1.74), encoded by SFxv_4275 or SFxv_2664.
- FAD + Tetradecanoyl-CoA (n-C14:0CoA) <=> FADH2 + trans-Tetradec-2-enoyl-CoA in the cytosol. acyl-CoA dehydrogenase (tetradecanoyl-CoA) (EC 1.3.3.6, 1.3.8.7, 1.3.8.8), encoded by SFxv_0288.
- Tetradecenoyl-CoA (n-C14:1CoA) <=> trans-Tetradec-2-enoyl-CoA in the cytosol. 3-cis-2-trans-enoyl-CoA isomerase (EC 5.3.3.8), encoded by SFxv_4275.
- (S)-3-Hydroxytetradecanoyl-CoA <=> H2O + trans-Tetradec-2-enoyl-CoA in the cytosol. 3-hydroxyacyl-CoA dehydratase (3-hydroxytetradecanoyl-CoA) (EC 4.2.1.17, 4.2.1.74), encoded by SFxv_4275 or SFxv_2664.
- FAD + Stearoyl-CoA (n-C18:0CoA) <=> FADH2 + trans-Octadec-2-enoyl-CoA in the cytosol. acyl-CoA dehydrogenase (octadecanoyl-CoA), encoded by SFxv_0288.
- Octadecenoyl-CoA (n-C18:1CoA) <=> trans-Octadec-2-enoyl-CoA in the cytosol. 3-cis-2-trans-enoyl-CoA isomerase (EC 5.3.3.8), encoded by SFxv_4275.
- (S)-3-Hydroxyoctadecanoyl-CoA <=> H2O + trans-Octadec-2-enoyl-CoA in the cytosol. 3-hydroxyacyl-CoA dehydratase (3-hydroxyoctadecanoyl-CoA) (EC 4.2.1.134, 4.2.1.17), encoded by SFxv_4275 or SFxv_2664.
- Hexadecenoyl-CoA (n-C16:1CoA) <=> trans-Hexadec-2-enoyl-CoA in the cytosol. 3-cis-2-trans-enoyl-CoA isomerase (EC 5.3.3.8), encoded by SFxv_4275.
- FAD + Palmitoyl-CoA (n-C16:0CoA) <=> FADH2 + trans-Hexadec-2-enoyl-CoA in the cytosol. acyl-CoA dehydrogenase (hexadecanoyl-CoA) (EC 1.3.3.6, 1.3.8.7, 1.3.8.8), encoded by SFxv_0288.
- (S)-3-Hydroxyhexadecanoyl-CoA <=> H2O + trans-Hexadec-2-enoyl-CoA in the cytosol. 3-hydroxyacyl-CoA dehydratase (3-hydroxyhexadecanoyl-CoA) (EC 4.2.1.17, 4.2.1.74), encoded by SFxv_4275 or SFxv_2664.
- 2 Acetyl-CoA <=> Acetoacetyl-CoA + CoA in the cytosol. acetyl-CoA C-acetyltransferase (EC 2.3.1.9), encoded by SFxv_2665 or SFxv_4274.
- Acetoacetyl-CoA + H+ + NADH <=> (S)-3-Hydroxybutanoyl-CoA + NAD+ in the cytosol. 3-hydroxyacyl-CoA dehydrogenase (acetoacetyl-CoA) (EC 1.1.1.35), encoded by SFxv_4275 or SFxv_2664.
- (S)-3-Hydroxybutanoyl-CoA + NAD+ => Acetoacetyl-CoA + H+ + NADH in the cytosol. 3 hydroxyacyl CoA dehydrogenase acetoacetyl CoA (EC 1.1.1.35), encoded by SFxv_4275 or SFxv_2664.
- Acetyl-CoA + Butanoyl-CoA <=> 3-Oxohexanoyl-CoA + CoA in the cytosol. acetyl-CoA C-acyltransferase (butanoyl-CoA) (r) (EC 2.3.1.16, 2.3.1.9), encoded by SFxv_2665 or SFxv_4274.
- 3-Oxohexanoyl-CoA + H+ + NADH <=> (S)-3-Hydroxyhexanoyl-CoA + NAD+ in the cytosol. 3-hydroxyacyl-CoA dehydrogenase (3-oxohexanoyl-CoA) (EC 1.1.1.211, 1.1.1.35), encoded by SFxv_4275 or SFxv_2664.
- (S)-3-Hydroxyhexanoyl-CoA + NAD+ => 3-Oxohexanoyl-CoA + H+ + NADH in the cytosol. 3 hydroxyacyl CoA dehydrogenase 3 oxohexanoyl CoA (EC 1.1.1.211, 1.1.1.35), encoded by SFxv_4275 or SFxv_2664.
- Acetyl-CoA + Hexanoyl-CoA (n-C6:0CoA) <=> 3-Oxooctanoyl-CoA + CoA in the cytosol. acetyl-CoA C-acyltransferase (hexanoyl-CoA) (r) (EC 2.3.1.9), encoded by SFxv_2665 or SFxv_4274.
- 3-Oxooctanoyl-CoA + H+ + NADH <=> (S)-3-Hydroxyoctanoyl-CoA + NAD+ in the cytosol. 3-hydroxyacyl-CoA dehydrogenase (3-oxooctanoyl-CoA) (EC 1.1.1.211, 1.1.1.35), encoded by SFxv_4275 or SFxv_2664.
- (S)-3-Hydroxyoctanoyl-CoA + NAD+ => 3-Oxooctanoyl-CoA + H+ + NADH in the cytosol. 3 hydroxyacyl CoA dehydrogenase 3 oxooctanoyl CoA (EC 1.1.1.211, 1.1.1.35), encoded by SFxv_2664 or SFxv_4275.
- Acetyl-CoA + Octanoyl-CoA (n-C8:0CoA) <=> 3-Oxodecanoyl-CoA + CoA in the cytosol. acetyl-CoA C-acyltransferase (octanoyl-CoA) (r) (EC 2.3.1.16, 2.3.1.9), encoded by SFxv_2665 or SFxv_4274.
- 3-Oxodecanoyl-CoA + H+ + NADH <=> (S)-3-Hydroxydecanoyl-CoA + NAD+ in the cytosol. 3-hydroxyacyl-CoA dehydrogenase (3-oxodecanoyl-CoA) (EC 1.1.1.211, 1.1.1.35), encoded by SFxv_4275 or SFxv_2664.
- (S)-3-Hydroxydecanoyl-CoA + NAD+ => 3-Oxodecanoyl-CoA + H+ + NADH in the cytosol. 3 hydroxyacyl CoA dehydrogenase 3 oxodecanoyl CoA (EC 1.1.1.211, 1.1.1.35), encoded by SFxv_4275 or SFxv_2664.
- Acetyl-CoA + Decanoyl-CoA (n-C10:0CoA) <=> 3-Oxododecanoyl-CoA + CoA in the cytosol. acetyl-CoA C-acyltransferase (decanoyl-CoA) (r) (EC 2.3.1.9), encoded by SFxv_2665 or SFxv_4274.
- 3-Oxododecanoyl-CoA + H+ + NADH <=> (S)-3-Hydroxydodecanoyl-CoA + NAD+ in the cytosol. 3-hydroxyacyl-CoA dehydrogenase (3-oxododecanoyl-CoA) (EC 1.1.1.211, 1.1.1.35), encoded by SFxv_4275 or SFxv_2664.
- (S)-3-Hydroxydodecanoyl-CoA + NAD+ => 3-Oxododecanoyl-CoA + H+ + NADH in the cytosol. 3 hydroxyacyl CoA dehydrogenase 3 oxododecanoyl CoA (EC 1.1.1.211, 1.1.1.35), encoded by SFxv_4275 or SFxv_2664.
- Acetyl-CoA + Dodecanoyl-CoA (n-C12:0CoA) <=> 3-Oxotetradecanoyl-CoA + CoA in the cytosol. acetyl-CoA C-acyltransferase (dodecanoyl-CoA) (r) (EC 2.3.1.16, 2.3.1.9), encoded by SFxv_2665 or SFxv_4274.
- 3-Oxotetradecanoyl-CoA + H+ + NADH <=> (S)-3-Hydroxytetradecanoyl-CoA + NAD+ in the cytosol. 3-hydroxyacyl-CoA dehydrogenase (3-oxotetradecanoyl-CoA) (EC 1.1.1.211, 1.1.1.35), encoded by SFxv_4275 or SFxv_2664.
- (S)-3-Hydroxytetradecanoyl-CoA + NAD+ => 3-Oxotetradecanoyl-CoA + H+ + NADH in the cytosol. 3 hydroxyacyl CoA dehydrogenase 3 oxotetradecanoyl CoA (EC 1.1.1.211, 1.1.1.35), encoded by SFxv_4275 or SFxv_2664.
- Acetyl-CoA + Tetradecanoyl-CoA (n-C14:0CoA) <=> 3-Oxohexadecanoyl-CoA + CoA in the cytosol. acetyl-CoA C-acyltransferase (tetradecanoyl-CoA) (r) (EC 2.3.1.155, 2.3.1.16, 2.3.1.9), encoded by SFxv_2665 or SFxv_4274.
- 3-Oxohexadecanoyl-CoA + H+ + NADH <=> (S)-3-Hydroxyhexadecanoyl-CoA + NAD+ in the cytosol. 3-hydroxyacyl-CoA dehydrogenase (3-oxohexadecanoyl-CoA) (EC 1.1.1.211, 1.1.1.35), encoded by SFxv_4275 or SFxv_2664.
- (S)-3-Hydroxyhexadecanoyl-CoA + NAD+ => 3-Oxohexadecanoyl-CoA + H+ + NADH in the cytosol. 3 hydroxyacyl CoA dehydrogenase 3 oxohexadecanoyl CoA (EC 1.1.1.211, 1.1.1.35), encoded by SFxv_4275 or SFxv_2664.
- 3-Oxooctadecanoyl-CoA + CoA <=> Acetyl-CoA + Palmitoyl-CoA (n-C16:0CoA) in the cytosol. acetyl-CoA acyltransferase (hexadecanoyl-CoA), (r), encoded by SFxv_2665 or SFxv_4274.
- Acetyl-CoA + ATP + Bicarbonate => ADP + H+ + Malonyl-CoA + Phosphate in the cytosol. acetyl-CoA carboxylase (EC 6.4.1.2), encoded by SFxv_0185 and SFxv_2637 and SFxv_3606 and SFxv_3607.
- acyl carrier protein + Malonyl-CoA <=> CoA + Malonyl-[acyl-carrier protein] in the cytosol. Malonyl-CoA-ACP transacylase (EC 2.3.1.-, 2.3.1.0, 2.3.1.39), encoded by SFxv_1250 and SFxv_1248.
- Acetyl-ACP + H+ + Malonyl-[acyl-carrier protein] => acyl carrier protein + Acetoacetyl-ACP + CO2 in the cytosol. beta-ketoacyl-ACP synthase (EC 2.3.1.-, 2.3.1.179, 2.3.1.180), encoded by SFxv_2644 or SFxv_1251.
- acyl carrier protein + Acetyl-CoA <=> Acetyl-ACP + CoA in the cytosol. Acetyl-CoA ACP transacylase (EC 2.3.1.-, 2.3.1.179, 2.3.1.180), encoded by SFxv_1250 and SFxv_1247.
- Acetyl-CoA + H+ + Malonyl-[acyl-carrier protein] => Acetoacetyl-ACP + CO2 + CoA in the cytosol. beta-ketoacyl-ACP synthase (2) (EC 2.3.1.180), encoded by SFxv_1247.
- H+ + Malonyl-[acyl-carrier protein] => Acetyl-ACP + CO2 in the cytosol. Malonyl-ACP decarboxylase (EC 2.3.1, 4.1.1.87), encoded by SFxv_2644.
- 3-Oxooctadecanoyl-CoA + H+ + NADH <=> (S)-3-Hydroxyoctadecanoyl-CoA + NAD+ in the cytosol. 3-hydroxyacyl-CoA dehydrogenase (3-oxooctadecanoyl-CoA), peroxisomal (EC 1.1.1.35), encoded by SFxv_4275 or SFxv_2664.
- (S)-3-Hydroxyoctadecanoyl-CoA + NAD+ => 3-Oxooctadecanoyl-CoA + H+ + NADH in the cytosol. 3 hydroxyacyl CoA dehydrogenase 3 oxooctadecanoyl CoA (EC 1.1.1.35), encoded by SFxv_4275 or SFxv_2664.

Subsystem: Membrane Lipid Metabolism